Pathway: N-Glycan biosynthesis - Leishmania sp. Ghana 2012 LV757
KEGG pathway leis00510
Organism: Leishmania sp. Ghana 2012 LV757 (Eukaryotes > Protists > Euglenozoa > Kinetoplasts)
Derived from the reference map by orthology, which does not show that the pathway is active here.
Class: Metabolism > Glycan biosynthesis and metabolism

N-glycan precursor biosynthesis (module M00055, partly present)
Step 1: Dolichyl phosphate => N-Acetyl-D-glucosaminyldiphosphodolichol. UDP-N-acetyl-alpha-D-glucosamine + Dolichyl phosphate <=> UMP + N-Acetyl-D-glucosaminyldiphosphodolichol (R05969, EC 2.7.8.15). Catalysed by UDP-N-acetylglucosamine--dolichyl-phosphate N-acetylglucosaminephosphotransferase: GH5_00461 (94176103).
Step 2: N-Acetyl-D-glucosaminyldiphosphodolichol => N,N'-Chitobiosyldiphosphodolichol. UDP-N-acetyl-D-glucosamine + N-Acetyl-D-glucosaminyldiphosphodolichol <=> UDP + N,N'-Chitobiosyldiphosphodolichol (R05970, EC 2.4.1.141). Catalysed by beta-1,4-N-acetylglucosaminyltransferase: GH5_02612 (94178120).
Step 3: N,N'-Chitobiosyldiphosphodolichol => (GlcNAc)2 (Man)1 (PP-Dol)1. GDP-D-mannose + N,N'-Chitobiosyldiphosphodolichol <=> GDP + G00003 (R05972, EC 2.4.1.142). Catalysed by beta-1,4-mannosyltransferase: GH5_07106 (94182371).
Step 4: (GlcNAc)2 (Man)1 (PP-Dol)1 => (GlcNAc)2 (Man)2 (PP-Dol)1. GDP-D-mannose + G00003 <=> GDP + G00004 (R05973, EC 2.4.1.132). Catalysed by alpha-1,3/alpha-1,6-mannosyltransferase: GH5_01956 (94177506).
Step 5: (GlcNAc)2 (Man)2 (PP-Dol)1 => (GlcNAc)2 (Man)3 (PP-Dol)1. GDP-D-mannose + G00004 <=> GDP + G00005 (R06238, EC 2.4.1.257). Catalysed by alpha-1,3/alpha-1,6-mannosyltransferase: GH5_01956.
Step 6: (GlcNAc)2 (Man)3 (PP-Dol)1 => (GlcNAc)2 (Man)4 (PP-Dol)1. G00005 + GDP-D-mannose <=> G10526 + GDP (R06127, EC 2.4.1.131). Catalysed by alpha-1,2-mannosyltransferase: GH5_01329 (94176934).
Step 7: (GlcNAc)2 (Man)4 (PP-Dol)1 => (GlcNAc)2 (Man)5 (PP-Dol)1. G10526 + GDP-D-mannose <=> G00006 + GDP (R06128, EC 2.4.1.131). Catalysed by alpha-1,2-mannosyltransferase: GH5_01329.
Step 8: (GlcNAc)2 (Man)5 (PP-Dol)1 => (GlcNAc)2 (Man)6 (PP-Dol)1. Dolichyl phosphate D-mannose + G00006 <=> Dolichyl phosphate + G10595 (R06258, EC 2.4.1.258). Catalysed by alpha-1,3-mannosyltransferase: GH5_00217 (94175868).
Step 9: (GlcNAc)2 (Man)6 (PP-Dol)1 => (GlcNAc)2 (Man)7 (PP-Dol)1. Dolichyl phosphate D-mannose + G10595 <=> Dolichyl phosphate + G10596 (R06259, EC 2.4.1.259). Catalysed by alpha-1,2-mannosyltransferase: GH5_08301 (94183507).
Step 10: (GlcNAc)2 (Man)7 (PP-Dol)1 => (GlcNAc)2 (Man)8 (PP-Dol)1. Reaction R06260. No gene is listed for this step.
Step 11: (GlcNAc)2 (Man)8 (PP-Dol)1 => (GlcNAc)2 (Man)9 (PP-Dol)1. Dolichyl phosphate D-mannose + G10597 <=> Dolichyl phosphate + G00007 (R06261, EC 2.4.1.261). Catalysed by alpha-1,2-mannosyltransferase: GH5_08301.
Step 12: From the substrate of step 1: Dolichyl phosphate => Dolichyl beta-D-glucosyl phosphate. Reaction R01005. No gene is listed for this step.
Step 13: Dolichyl beta-D-glucosyl phosphate + (GlcNAc)2 (Man)9 (PP-Dol)1 => (Glc)1 (GlcNAc)2 (Man)9 (PP-Dol)1. Reaction R06262. No gene is listed for this step.
Step 14: (Glc)1 (GlcNAc)2 (Man)9 (PP-Dol)1 => (Glc)2 (GlcNAc)2 (Man)9 (PP-Dol)1. Reaction R06263. No gene is listed for this step.
Step 15: (Glc)2 (GlcNAc)2 (Man)9 (PP-Dol)1 => (Glc)3 (GlcNAc)2 (Man)9 (PP-Dol)1. Reaction R06264. No gene is listed for this step.

N-glycan precursor trimming (module M00073, partly present)
Step 1: (Glc)3 (GlcNAc)2 (Man)9 (Asn)1 => (Glc)2 (GlcNAc)2 (Man)9 (Asn)1. H2O + G00009 <=> beta-D-Glucose + G00171 (R05979, EC 3.2.1.106). Catalysed by mannosyl-oligosaccharide glucosidase: GH5_04107 (94179558).
Step 2: (Glc)2 (GlcNAc)2 (Man)9 (Asn)1 => (Glc)1 (GlcNAc)2 (Man)9 (Asn)1. H2O + G00171 <=> D-Glucose + G00010 (R05980, EC 3.2.1.207). Catalysed by mannosyl-oligosaccharide alpha-1,3-glucosidase: GH5_07023 (94182292).
Step 3: (Glc)1 (GlcNAc)2 (Man)9 (Asn)1 => (GlcNAc)2 (Man)9 (Asn)1. H2O + G00010 <=> D-Glucose + G00011 (R05981, EC 3.2.1.207). Catalysed by mannosyl-oligosaccharide alpha-1,3-glucosidase: GH5_07023.
Step 4: (GlcNAc)2 (Man)9 (Asn)1 => (GlcNAc)2 (Man)8 (Asn)1. Reaction R06722. No gene is listed for this step.
Step 5: (GlcNAc)2 (Man)8 (Asn)1 => (GlcNAc)2 (Man)5 (Asn)1. Reaction R12479. No gene is listed for this step.

Further reactions
* GDP-mannose + Dolichyl phosphate => Dolichyl phosphate D-mannose. GDP-mannose + Dolichyl phosphate <=> GDP + Dolichyl phosphate D-mannose (R01009, EC 2.4.1.83). Catalysed by dolichol-phosphate mannosyltransferase: GH5_00027 (94175687); dolichol phosphate-mannose biosynthesis regulatory protein: GH5_06353 (94181664).
* Dolichyl diphosphate => Dolichyl phosphate. Dolichyl diphosphate + H2O <=> Dolichyl phosphate + Orthophosphate (R01004, EC 3.6.1.43). Catalysed by dolichyldiphosphatase: GH5_02599 (94178107).
